Gut microbiome atlas model msp_0012: Glycolysis / Gluconeogenesis
Organism: Parabacteroides distasonis (metagenomic species pangenome msp_0012)
21 reactions.
The model file names no subsystems; reactions are grouped by the subsystem or pathway that their identifiers have in BiGG, VMH, KEGG or MetaCyc, so a group may be only a fragment of its pathway.

- ATP + Oxaloacetate + H+ => ADP + CO2 + Phosphoenolpyruvate in the cytosol. ATP:oxaloacetate carboxy-lyase (transphosphorylating) (EC 4.1.1.49), no gene assigned.
- ADP + Phosphoenolpyruvate => ATP + Pyruvate in the cytosol. ATP:pyruvate O2-phosphotransferase (EC 2.7.1.40), no gene assigned.
- Pyruvate + TPP + H+ => CO2 + 2-Hydroxyethyl-ThPP in the cytosol. pyruvate:thiamin diphosphate acetaldehydetransferase (EC 1.2.4.1, 2.2.1.6, 4.1.1.1), no gene assigned.
- Lipoamide + 2-Hydroxyethyl-ThPP => TPP + S-Acetyldihydrolipoamide in the cytosol. 2-(alpha-Hydroxyethyl)thiamine diphosphate:lipoamide (EC 1.2.4.1), no gene assigned.
- CoA + Pyruvate + 2 Oxidizedferredoxin => CO2 + Acetyl-CoA + 2 H+ + 2 Reducedferredoxin in the cytosol. pyruvate:ferredoxin 2-oxidoreductase (CoA-acetylating) (EC 1.2.7.1), no gene assigned.
- 2-Phospho-D-glycerate <=> H2O + Phosphoenolpyruvate in the cytosol. 2-Phospho-D-glycerate hydro-lyase (EC 4.2.1.11), no gene assigned.
- NADP + Ethanol <=> NADPH + H+ + Acetaldehyde in the cytosol. Ethanol:NADP+ oxidoreductase (EC 1.1.1.2, 1.1.1.71), no gene assigned.
- H2O + NAD + Acetaldehyde => NADH + Acetate + 2 H+ in the cytosol. Acetaldehyde:NAD+ oxidoreductase (EC 1.2.1.3, 1.2.1.5), no gene assigned.
- ATP + CoA + Acetate + H+ => PPi + AMP + Acetyl-CoA in the cytosol. Acetate:CoA ligase (AMP-forming) (EC 6.2.1.1), no gene assigned.
- Glucose-1-phosphate <=> D-glucose-6-phosphate in the cytosol. alpha-D-Glucose 1-phosphate 1,6-phosphomutase (EC 5.4.2.2, 5.4.2.5), no gene assigned.
- D-glucose-6-phosphate <=> beta-D-Glucose 6-phosphate in the cytosol. alpha-D-Glucose 6-phosphate ketol-isomerase (EC 5.1.3.15, 5.3.1.9), no gene assigned.
- beta-D-Glucose 6-phosphate <=> D-fructose-6-phosphate in the cytosol. beta-D-Glucose 6-phosphate ketol-isomerase (EC 5.3.1.9), no gene assigned.
- Glyceraldehyde3-phosphate <=> Glycerone-phosphate in the cytosol. D-Glyceraldehyde-3-phosphate ketol-isomerase (EC 5.3.1.1), no gene assigned.
- NAD + Phosphate + Glyceraldehyde3-phosphate <=> NADH + 1,3-Bisphospho-D-glycerate in the cytosol. D-Glyceraldehyde-3-phosphate:NAD+ oxidoreductase(phosphorylating) (EC 1.2.1.12, 1.2.1.13, 1.2.1.59), no gene assigned.
- ADP + 1,3-Bisphospho-D-glycerate => ATP + H+ + 3-Phosphoglycerate in the cytosol. ATP:3-phospho-D-glycerate 1-phosphotransferase (EC 2.7.2.3), no gene assigned.
- 2-Phospho-D-glycerate <=> 3-Phosphoglycerate in the cytosol. 2-Phospho-D-glycerate 2,3-phosphomutase (EC 5.4.2.1, 5.4.2.4), no gene assigned.
- D-Glucose <=> beta-D-Glucose in the cytosol. alpha-D-Glucose 1-epimerase (EC 5.1.3.3), no gene assigned.
- ATP + beta-D-Glucose => ADP + beta-D-Glucose 6-phosphate in the cytosol. ATP:D-glucose 6-phosphotransferase (EC 2.7.1.1, 2.7.1.2), no gene assigned.
- H2O + Arbutin-6P => Quinol + beta-D-Glucose 6-phosphate in the cytosol. Arbutin 6-phosphate glucohydrolase (EC 3.2.1.86), no gene assigned.
- H2O + Salicin-6P => beta-D-Glucose 6-phosphate + Saligenin in the cytosol. Salicin 6-phosphate glucohydrolase (EC 3.2.1.86), no gene assigned.
- Pyrroloquinoline-quinone + Ethanol => Acetaldehyde + PQQH2 in the cytosol. alcohol dehydrogenase, forward rxn (ethanol -> acetaldehyde) (EC 1.1.99.8, 1.1.1.1), no gene assigned.